modelSCE_Glucoseoxidase (edkerk/pcSecYeastSpecies): Reactions with no subsystem (part 118 of 128)
Organism: Saccharomyces cerevisiae S288C
21269 reactions and 874 genes.

- YFR052W_peptide → YFR052W_folding in the cytoplasm. YFR052W folding into c, no gene assigned.
- YFR052W_folding → YFR052W_misfolding in the cytoplasm. YFR052W Misfolding, no gene assigned.
- YFR052W_misfolding → YFR052W_subunit in the cytoplasm. YFR052W Misfolding, no gene assigned.
- 356 H2O + 356 ATP + YFR052W_subunit → 356 H+ + 356 phosphate + 24 L-glutamate + 7 L-methionine + 14 L-alanine + 10 L-glutamine + 356 ADP + 19 L-aspartate + 4 L-glycine + 4 L-arginine + 25 L-asparagine + 26 L-serine + L-cysteine + 4 L-histidine + 24 L-isoleucine + 8 L-proline + 9 L-threonine + 3 L-tryptophan + 13 L-tyrosine + 37 L-leucine + 25 L-lysine + 14 L-phenylalanine + 4 L-valine in the cytoplasm. r_YFR052W_subunit_degradation, no gene assigned.
- YGL011C_peptide → YGL011C_folding in the cytoplasm. YGL011C folding into c, no gene assigned.
- YGL011C_folding → YGL011C_misfolding in the cytoplasm. YGL011C Misfolding, no gene assigned.
- YGL011C_misfolding → YGL011C_subunit in the cytoplasm. YGL011C Misfolding, no gene assigned.
- 327 H2O + 327 ATP + YGL011C_subunit → 327 H+ + 327 phosphate + 18 L-glutamate + 7 L-methionine + 28 L-alanine + 8 L-glutamine + 327 ADP + 14 L-aspartate + 14 L-glycine + 11 L-arginine + 11 L-asparagine + 14 L-serine + 3 L-cysteine + 4 L-histidine + 18 L-isoleucine + 10 L-proline + 18 L-threonine + L-tryptophan + 13 L-tyrosine + 15 L-leucine + 18 L-lysine + 10 L-phenylalanine + 18 L-valine in the cytoplasm. r_YGL011C_subunit_degradation, no gene assigned.
- YGL019W_peptide → YGL019W_folding in the cytoplasm. YGL019W folding into c, no gene assigned.
- YGL019W_folding → YGL019W_misfolding in the cytoplasm. YGL019W Misfolding, no gene assigned.
- YGL019W_misfolding → YGL019W_subunit in the cytoplasm. YGL019W Misfolding, no gene assigned.
- 361 H2O + 361 ATP + YGL019W_subunit → 361 H+ + 361 phosphate + 36 L-glutamate + 8 L-methionine + 12 L-alanine + 11 L-glutamine + 361 ADP + 22 L-aspartate + 16 L-glycine + 13 L-arginine + 6 L-asparagine + 22 L-serine + 9 L-cysteine + 8 L-histidine + 8 L-isoleucine + 13 L-proline + 10 L-threonine + 4 L-tryptophan + 12 L-tyrosine + 21 L-leucine + 15 L-lysine + 18 L-phenylalanine + 15 L-valine in the cytoplasm. r_YGL019W_subunit_degradation, no gene assigned.
- YGL030W_peptide → YGL030W_folding in the cytoplasm. YGL030W folding into c, no gene assigned.
- YGL030W_folding → YGL030W_misfolding in the cytoplasm. YGL030W Misfolding, no gene assigned.
- YGL030W_misfolding → YGL030W_subunit in the cytoplasm. YGL030W Misfolding, no gene assigned.
- 136 H2O + 136 ATP + YGL030W_subunit → 136 H+ + 136 phosphate + 5 L-glutamate + 3 L-methionine + 8 L-alanine + 4 L-glutamine + 136 ADP + 2 L-aspartate + 9 L-glycine + 3 L-arginine + 4 L-asparagine + 10 L-serine + 7 L-isoleucine + 2 L-proline + 7 L-threonine + 6 L-tyrosine + 13 L-leucine + 12 L-lysine + 2 L-phenylalanine + 9 L-valine in the cytoplasm. r_YGL030W_subunit_degradation, no gene assigned.
- YGL031C_peptide → YGL031C_folding in the cytoplasm. YGL031C folding into c, no gene assigned.
- YGL031C_folding → YGL031C_misfolding in the cytoplasm. YGL031C Misfolding, no gene assigned.
- YGL031C_misfolding → YGL031C_subunit in the cytoplasm. YGL031C Misfolding, no gene assigned.
- 201 H2O + 201 ATP + YGL031C_subunit → 201 H+ + 201 phosphate + 10 L-glutamate + 2 L-methionine + 18 L-alanine + 7 L-glutamine + 201 ADP + 3 L-aspartate + 8 L-glycine + 16 L-arginine + 4 L-asparagine + 14 L-serine + 2 L-histidine + 7 L-isoleucine + 4 L-proline + 7 L-threonine + L-tryptophan + L-tyrosine + 7 L-leucine + 30 L-lysine + 8 L-phenylalanine + 7 L-valine in the cytoplasm. r_YGL031C_subunit_degradation, no gene assigned.
- YGL048C_peptide → YGL048C_folding in the cytoplasm. YGL048C folding into c, no gene assigned.
- YGL048C_folding → YGL048C_misfolding in the cytoplasm. YGL048C Misfolding, no gene assigned.
- YGL048C_misfolding → YGL048C_subunit in the cytoplasm. YGL048C Misfolding, no gene assigned.
- 526 H2O + 526 ATP + YGL048C_subunit → 526 H+ + 526 phosphate + 35 L-glutamate + 15 L-methionine + 26 L-alanine + 13 L-glutamine + 526 ADP + 20 L-aspartate + 27 L-glycine + 27 L-arginine + 14 L-asparagine + 24 L-serine + 4 L-cysteine + 8 L-histidine + 31 L-isoleucine + 16 L-proline + 18 L-threonine + 8 L-tyrosine + 37 L-leucine + 36 L-lysine + 10 L-phenylalanine + 37 L-valine in the cytoplasm. r_YGL048C_subunit_degradation, no gene assigned.
- YGL076C_peptide → YGL076C_folding in the cytoplasm. YGL076C folding into c, no gene assigned.
- YGL076C_folding → YGL076C_misfolding in the cytoplasm. YGL076C Misfolding, no gene assigned.
- YGL076C_misfolding → YGL076C_subunit in the cytoplasm. YGL076C Misfolding, no gene assigned.
- 317 H2O + 317 ATP + YGL076C_subunit → 317 H+ + 317 phosphate + 16 L-glutamate + 3 L-methionine + 24 L-alanine + 12 L-glutamine + 317 ADP + 4 L-aspartate + 15 L-glycine + 15 L-arginine + 14 L-asparagine + 12 L-serine + 4 L-histidine + 21 L-isoleucine + 11 L-proline + 9 L-threonine + 2 L-tryptophan + 10 L-tyrosine + 20 L-leucine + 29 L-lysine + 10 L-phenylalanine + 14 L-valine in the cytoplasm. r_YGL076C_subunit_degradation, no gene assigned.
- YGL099W_peptide → YGL099W_folding in the cytoplasm. YGL099W folding into c, no gene assigned.
- YGL099W_folding → YGL099W_misfolding in the cytoplasm. YGL099W Misfolding, no gene assigned.
- YGL099W_misfolding → YGL099W_subunit in the cytoplasm. YGL099W Misfolding, no gene assigned.
- 832 H2O + 832 ATP + YGL099W_subunit → 832 H+ + 832 phosphate + 49 L-glutamate + 11 L-methionine + 50 L-alanine + 27 L-glutamine + 832 ADP + 43 L-aspartate + 35 L-glycine + 38 L-arginine + 39 L-asparagine + 37 L-serine + 4 L-cysteine + 11 L-histidine + 28 L-isoleucine + 33 L-proline + 26 L-threonine + 7 L-tryptophan + 21 L-tyrosine + 61 L-leucine + 62 L-lysine + 24 L-phenylalanine + 35 L-valine in the cytoplasm. r_YGL099W_subunit_degradation, no gene assigned.
- YGL103W_peptide → YGL103W_folding in the cytoplasm. YGL103W folding into c, no gene assigned.
- YGL103W_folding → YGL103W_misfolding in the cytoplasm. YGL103W Misfolding, no gene assigned.
- YGL103W_misfolding → YGL103W_subunit in the cytoplasm. YGL103W Misfolding, no gene assigned.
- 193 H2O + 193 ATP + YGL103W_subunit → 193 H+ + 193 phosphate + 5 L-glutamate + 5 L-methionine + 12 L-alanine + 4 L-glutamine + 193 ADP + 5 L-aspartate + 18 L-glycine + 12 L-arginine + 3 L-asparagine + 5 L-serine + 10 L-histidine + 9 L-isoleucine + 8 L-proline + 5 L-threonine + 2 L-tryptophan + 5 L-tyrosine + 9 L-leucine + 18 L-lysine + 5 L-phenylalanine + 10 L-valine in the cytoplasm. r_YGL103W_subunit_degradation, no gene assigned.
- YGL123W_peptide → YGL123W_folding in the cytoplasm. YGL123W folding into c, no gene assigned.
- YGL123W_folding → YGL123W_misfolding in the cytoplasm. YGL123W Misfolding, no gene assigned.
- YGL123W_misfolding → YGL123W_subunit in the cytoplasm. YGL123W Misfolding, no gene assigned.
- 330 H2O + 330 ATP + YGL123W_subunit → 330 H+ + 330 phosphate + 12 L-glutamate + 3 L-methionine + 21 L-alanine + 13 L-glutamine + 330 ADP + 6 L-aspartate + 28 L-glycine + 18 L-arginine + 10 L-asparagine + 12 L-serine + L-cysteine + 3 L-histidine + 17 L-isoleucine + 16 L-proline + 19 L-threonine + 3 L-tryptophan + 4 L-tyrosine + 21 L-leucine + 20 L-lysine + 7 L-phenylalanine + 21 L-valine in the cytoplasm. r_YGL123W_subunit_degradation, no gene assigned.
- YGL135W_peptide → YGL135W_folding in the cytoplasm. YGL135W folding into c, no gene assigned.
- YGL135W_folding → YGL135W_misfolding in the cytoplasm. YGL135W Misfolding, no gene assigned.
- YGL135W_misfolding → YGL135W_subunit in the cytoplasm. YGL135W Misfolding, no gene assigned.
- 282 H2O + 282 ATP + YGL135W_subunit → 282 H+ + 282 phosphate + 9 L-glutamate + 7 L-methionine + 9 L-alanine + 8 L-glutamine + 282 ADP + 12 L-aspartate + 10 L-glycine + 9 L-arginine + 14 L-asparagine + 19 L-serine + 4 L-cysteine + 2 L-histidine + 8 L-isoleucine + 9 L-proline + 6 L-threonine + L-tryptophan + 5 L-tyrosine + 25 L-leucine + 28 L-lysine + 10 L-phenylalanine + 23 L-valine in the cytoplasm. r_YGL135W_subunit_degradation, no gene assigned.
- YGL141W_peptide → YGL141W_folding in the cytoplasm. YGL141W folding into c, no gene assigned.
- YGL141W_folding → YGL141W_misfolding in the cytoplasm. YGL141W Misfolding, no gene assigned.
- YGL141W_misfolding → YGL141W_subunit in the cytoplasm. YGL141W Misfolding, no gene assigned.
- 1183 H2O + 1183 ATP + YGL141W_subunit → 1183 H+ + 1183 phosphate + 67 L-glutamate + 18 L-methionine + 42 L-alanine + 22 L-glutamine + 1183 ADP + 60 L-aspartate + 30 L-glycine + 44 L-arginine + 57 L-asparagine + 80 L-serine + 9 L-cysteine + 17 L-histidine + 50 L-isoleucine + 31 L-proline + 43 L-threonine + 9 L-tryptophan + 39 L-tyrosine + 120 L-leucine + 73 L-lysine + 57 L-phenylalanine + 43 L-valine in the cytoplasm. r_YGL141W_subunit_degradation, no gene assigned.
- YGL147C_peptide → YGL147C_folding in the cytoplasm. YGL147C folding into c, no gene assigned.
- YGL147C_folding → YGL147C_misfolding in the cytoplasm. YGL147C Misfolding, no gene assigned.
- YGL147C_misfolding → YGL147C_subunit in the cytoplasm. YGL147C Misfolding, no gene assigned.
- 248 H2O + 248 ATP + YGL147C_subunit → 248 H+ + 248 phosphate + 9 L-glutamate + 4 L-methionine + 7 L-alanine + 7 L-glutamine + 248 ADP + 11 L-aspartate + 13 L-glycine + 11 L-arginine + 13 L-asparagine + 8 L-serine + L-cysteine + 5 L-histidine + 17 L-isoleucine + 4 L-proline + 12 L-threonine + 6 L-tyrosine + 10 L-leucine + 20 L-lysine + 7 L-phenylalanine + 27 L-valine in the cytoplasm. r_YGL147C_subunit_degradation, no gene assigned.
- YGL173C_peptide → YGL173C_folding in the cytoplasm. YGL173C folding into c, no gene assigned.
- YGL173C_folding → YGL173C_misfolding in the cytoplasm. YGL173C Misfolding, no gene assigned.
- YGL173C_misfolding → YGL173C_subunit in the cytoplasm. YGL173C Misfolding, no gene assigned.
- 1986 H2O + 1986 ATP + YGL173C_subunit → 1986 H+ + 1986 phosphate + 113 L-glutamate + 37 L-methionine + 66 L-alanine + 63 L-glutamine + 1986 ADP + 93 L-aspartate + 82 L-glycine + 65 L-arginine + 89 L-asparagine + 107 L-serine + 6 L-cysteine + 43 L-histidine + 95 L-isoleucine + 91 L-proline + 73 L-threonine + 13 L-tryptophan + 59 L-tyrosine + 146 L-leucine + 138 L-lysine + 78 L-phenylalanine + 72 L-valine in the cytoplasm. r_YGL173C_subunit_degradation, no gene assigned.
- YGL189C_peptide → YGL189C_folding in the cytoplasm. YGL189C folding into c, no gene assigned.
- YGL189C_folding → YGL189C_misfolding in the cytoplasm. YGL189C Misfolding, no gene assigned.
- YGL189C_misfolding → YGL189C_subunit in the cytoplasm. YGL189C Misfolding, no gene assigned.
- 154 H2O + 154 ATP + YGL189C_subunit → 154 H+ + 154 phosphate + 5 L-glutamate + 3 L-methionine + 15 L-alanine + L-glutamine + 154 ADP + 4 L-aspartate + 3 L-glycine + 16 L-arginine + 8 L-asparagine + 8 L-serine + 4 L-cysteine + 3 L-histidine + 6 L-isoleucine + 9 L-proline + L-threonine + 4 L-tyrosine + 4 L-leucine + 15 L-lysine + L-phenylalanine + 10 L-valine in the cytoplasm. r_YGL189C_subunit_degradation, no gene assigned.
- YGR027C_peptide → YGR027C_folding in the cytoplasm. YGR027C folding into c, no gene assigned.
- YGR027C_folding → YGR027C_misfolding in the cytoplasm. YGR027C Misfolding, no gene assigned.
- YGR027C_misfolding → YGR027C_subunit in the cytoplasm. YGR027C Misfolding, no gene assigned.
- 140 H2O + 140 ATP + YGR027C_subunit → 140 H+ + 140 phosphate + 5 L-glutamate + 3 L-methionine + 14 L-alanine + 5 L-glutamine + 140 ADP + 4 L-aspartate + 5 L-glycine + 7 L-arginine + 10 L-serine + 3 L-histidine + 8 L-isoleucine + 4 L-proline + 3 L-threonine + L-tryptophan + 4 L-tyrosine + 9 L-leucine + 18 L-lysine + 6 L-valine in the cytoplasm. r_YGR027C_subunit_degradation, no gene assigned.
- YGR034W_peptide → YGR034W_folding in the cytoplasm. YGR034W folding into c, no gene assigned.
- YGR034W_folding → YGR034W_misfolding in the cytoplasm. YGR034W Misfolding, no gene assigned.
- YGR034W_misfolding → YGR034W_subunit in the cytoplasm. YGR034W Misfolding, no gene assigned.
- 165 H2O + 165 ATP + YGR034W_subunit → 165 H+ + 165 phosphate + 6 L-glutamate + 2 L-methionine + 10 L-alanine + 5 L-glutamine + 165 ADP + 7 L-aspartate + 7 L-glycine + 12 L-arginine + 2 L-asparagine + 12 L-serine + 2 L-histidine + 6 L-isoleucine + 5 L-proline + 3 L-threonine + 3 L-tyrosine + 14 L-leucine + 18 L-lysine + 2 L-phenylalanine + 12 L-valine in the cytoplasm. r_YGR034W_subunit_degradation, no gene assigned.
- YGR085C_peptide → YGR085C_folding in the cytoplasm. YGR085C folding into c, no gene assigned.
- YGR085C_folding → YGR085C_misfolding in the cytoplasm. YGR085C Misfolding, no gene assigned.
- YGR085C_misfolding → YGR085C_subunit in the cytoplasm. YGR085C Misfolding, no gene assigned.
- 226 H2O + 226 ATP + YGR085C_subunit → 226 H+ + 226 phosphate + 10 L-glutamate + 5 L-methionine + 8 L-alanine + 6 L-glutamine + 226 ADP + 11 L-aspartate + 15 L-glycine + 16 L-arginine + 7 L-asparagine + 10 L-serine + L-cysteine + 3 L-histidine + 10 L-isoleucine + 5 L-proline + 12 L-threonine + L-tryptophan + 5 L-tyrosine + 11 L-leucine + 17 L-lysine + 7 L-phenylalanine + 15 L-valine in the cytoplasm. r_YGR085C_subunit_degradation, no gene assigned.
- YGR118W_peptide → YGR118W_folding in the cytoplasm. YGR118W folding into c, no gene assigned.
- YGR118W_folding → YGR118W_misfolding in the cytoplasm. YGR118W Misfolding, no gene assigned.
- YGR118W_misfolding → YGR118W_subunit in the cytoplasm. YGR118W Misfolding, no gene assigned.
- 188 H2O + 188 ATP + YGR118W_subunit → 188 H+ + 188 phosphate + 7 L-glutamate + 2 L-methionine + 9 L-alanine + 2 L-glutamine + 188 ADP + 4 L-aspartate + 16 L-glycine + 12 L-arginine + 10 L-asparagine + 10 L-serine + 2 L-cysteine + 2 L-histidine + 5 L-isoleucine + 6 L-proline + 2 L-threonine + 2 L-tryptophan + L-tyrosine + 13 L-leucine + 22 L-lysine + 6 L-phenylalanine + 13 L-valine in the cytoplasm. r_YGR118W_subunit_degradation, no gene assigned.
- YGR135W_peptide → YGR135W_folding in the cytoplasm. YGR135W folding into c, no gene assigned.
- YGR135W_folding → YGR135W_misfolding in the cytoplasm. YGR135W Misfolding, no gene assigned.
- YGR135W_misfolding → YGR135W_subunit in the cytoplasm. YGR135W Misfolding, no gene assigned.
- 335 H2O + 335 ATP + YGR135W_subunit → 335 H+ + 335 phosphate + 17 L-glutamate + 6 L-methionine + 24 L-alanine + 10 L-glutamine + 335 ADP + 22 L-aspartate + 18 L-glycine + 12 L-arginine + 8 L-asparagine + 17 L-serine + 3 L-histidine + 20 L-isoleucine + 5 L-proline + 22 L-threonine + L-tryptophan + 16 L-tyrosine + 22 L-leucine + 19 L-lysine + 5 L-phenylalanine + 12 L-valine in the cytoplasm. r_YGR135W_subunit_degradation, no gene assigned.
- YGR148C_peptide → YGR148C_folding in the cytoplasm. YGR148C folding into c, no gene assigned.
- YGR148C_folding → YGR148C_misfolding in the cytoplasm. YGR148C Misfolding, no gene assigned.
- YGR148C_misfolding → YGR148C_subunit in the cytoplasm. YGR148C Misfolding, no gene assigned.
- 201 H2O + 201 ATP + YGR148C_subunit → 201 H+ + 201 phosphate + 10 L-glutamate + 2 L-methionine + 18 L-alanine + 7 L-glutamine + 201 ADP + 3 L-aspartate + 9 L-glycine + 17 L-arginine + 4 L-asparagine + 13 L-serine + 2 L-histidine + 6 L-isoleucine + 4 L-proline + 6 L-threonine + L-tryptophan + L-tyrosine + 7 L-leucine + 29 L-lysine + 7 L-phenylalanine + 10 L-valine in the cytoplasm. r_YGR148C_subunit_degradation, no gene assigned.
- YGR214W_peptide → YGR214W_folding in the cytoplasm. YGR214W folding into c, no gene assigned.
- YGR214W_folding → YGR214W_misfolding in the cytoplasm. YGR214W Misfolding, no gene assigned.
- YGR214W_misfolding → YGR214W_subunit in the cytoplasm. YGR214W Misfolding, no gene assigned.
- 327 H2O + 327 ATP + YGR214W_subunit → 327 H+ + 327 phosphate + 27 L-glutamate + 3 L-methionine + 31 L-alanine + 9 L-glutamine + 327 ADP + 13 L-aspartate + 11 L-glycine + 15 L-arginine + 11 L-asparagine + 11 L-serine + L-cysteine + 5 L-histidine + 15 L-isoleucine + 16 L-proline + 17 L-threonine + 5 L-tryptophan + 6 L-tyrosine + 19 L-leucine + 7 L-lysine + 9 L-phenylalanine + 22 L-valine in the cytoplasm. r_YGR214W_subunit_degradation, no gene assigned.
- YGR253C_peptide → YGR253C_folding in the cytoplasm. YGR253C folding into c, no gene assigned.
- YGR253C_folding → YGR253C_misfolding in the cytoplasm. YGR253C Misfolding, no gene assigned.
- YGR253C_misfolding → YGR253C_subunit in the cytoplasm. YGR253C Misfolding, no gene assigned.
- 338 H2O + 338 ATP + YGR253C_subunit → 338 H+ + 338 phosphate + 33 L-glutamate + 7 L-methionine + 26 L-alanine + 7 L-glutamine + 338 ADP + 14 L-aspartate + 19 L-glycine + 11 L-arginine + 7 L-asparagine + 22 L-serine + 3 L-cysteine + 6 L-histidine + 15 L-isoleucine + 5 L-proline + 13 L-threonine + L-tryptophan + 8 L-tyrosine + 28 L-leucine + 15 L-lysine + 8 L-phenylalanine + 13 L-valine in the cytoplasm. r_YGR253C_subunit_degradation, no gene assigned.
- YHL001W_peptide → YHL001W_folding in the cytoplasm. YHL001W folding into c, no gene assigned.
- YHL001W_folding → YHL001W_misfolding in the cytoplasm. YHL001W Misfolding, no gene assigned.
- YHL001W_misfolding → YHL001W_subunit in the cytoplasm. YHL001W Misfolding, no gene assigned.
- 179 H2O + 179 ATP + YHL001W_subunit → 179 H+ + 179 phosphate + 5 L-glutamate + 3 L-methionine + 21 L-alanine + 7 L-glutamine + 179 ADP + 4 L-aspartate + 8 L-glycine + 11 L-arginine + 2 L-asparagine + 7 L-serine + L-cysteine + 8 L-isoleucine + 4 L-proline + 7 L-threonine + 4 L-tryptophan + L-tyrosine + 11 L-leucine + 17 L-lysine + 3 L-phenylalanine + 15 L-valine in the cytoplasm. r_YHL001W_subunit_degradation, no gene assigned.
- YHL015W_peptide → YHL015W_folding in the cytoplasm. YHL015W folding into c, no gene assigned.
- YHL015W_folding → YHL015W_misfolding in the cytoplasm. YHL015W Misfolding, no gene assigned.
- YHL015W_misfolding → YHL015W_subunit in the cytoplasm. YHL015W Misfolding, no gene assigned.
- 157 H2O + 157 ATP + YHL015W_subunit → 157 H+ + 157 phosphate + 12 L-glutamate + 3 L-methionine + 3 L-alanine + 11 L-glutamine + 157 ADP + 3 L-aspartate + 4 L-glycine + 6 L-arginine + 6 L-asparagine + 7 L-serine + 2 L-histidine + 12 L-isoleucine + 5 L-proline + 10 L-threonine + L-tryptophan + 2 L-tyrosine + 6 L-leucine + 14 L-lysine + L-phenylalanine + 14 L-valine in the cytoplasm. r_YHL015W_subunit_degradation, no gene assigned.
- YHL030W_peptide → YHL030W_folding in the cytoplasm. YHL030W folding into c, no gene assigned.
- YHL030W_folding → YHL030W_misfolding in the cytoplasm. YHL030W Misfolding, no gene assigned.
- YHL030W_misfolding → YHL030W_subunit in the cytoplasm. YHL030W Misfolding, no gene assigned.
- 2428 H2O + 2428 ATP + YHL030W_subunit → 2428 H+ + 2428 phosphate + 115 L-glutamate + 38 L-methionine + 107 L-alanine + 85 L-glutamine + 2428 ADP + 96 L-aspartate + 67 L-glycine + 72 L-arginine + 108 L-asparagine + 188 L-serine + 23 L-cysteine + 23 L-histidine + 158 L-isoleucine + 65 L-proline + 110 L-threonine + 17 L-tryptophan + 46 L-tyrosine + 222 L-leucine + 127 L-lysine + 93 L-phenylalanine + 109 L-valine in the cytoplasm. r_YHL030W_subunit_degradation, no gene assigned.
- YHL033C_peptide → YHL033C_folding in the cytoplasm. YHL033C folding into c, no gene assigned.
- YHL033C_folding → YHL033C_misfolding in the cytoplasm. YHL033C Misfolding, no gene assigned.
- YHL033C_misfolding → YHL033C_subunit in the cytoplasm. YHL033C Misfolding, no gene assigned.
- 332 H2O + 332 ATP + YHL033C_subunit → 332 H+ + 332 phosphate + 13 L-glutamate + 4 L-methionine + 35 L-alanine + 9 L-glutamine + 332 ADP + 10 L-aspartate + 13 L-glycine + 12 L-arginine + 13 L-asparagine + 11 L-serine + L-cysteine + 3 L-histidine + 10 L-isoleucine + 15 L-proline + 14 L-threonine + 2 L-tryptophan + 8 L-tyrosine + 20 L-leucine + 36 L-lysine + 7 L-phenylalanine + 21 L-valine in the cytoplasm. r_YHL033C_subunit_degradation, no gene assigned.
- YHR010W_peptide → YHR010W_folding in the cytoplasm. YHR010W folding into c, no gene assigned.
- YHR010W_folding → YHR010W_misfolding in the cytoplasm. YHR010W Misfolding, no gene assigned.
- YHR010W_misfolding → YHR010W_subunit in the cytoplasm. YHR010W Misfolding, no gene assigned.
- 176 H2O + 176 ATP + YHR010W_subunit → 176 H+ + 176 phosphate + 9 L-glutamate + 2 L-methionine + 12 L-alanine + 4 L-glutamine + 176 ADP + 2 L-aspartate + 8 L-glycine + 8 L-arginine + 3 L-asparagine + 6 L-serine + 6 L-histidine + 4 L-isoleucine + 6 L-proline + 6 L-threonine + L-tryptophan + 4 L-tyrosine + 7 L-leucine + 23 L-lysine + 9 L-phenylalanine + 17 L-valine in the cytoplasm. r_YHR010W_subunit_degradation, no gene assigned.
- YHR021C_peptide → YHR021C_folding in the cytoplasm. YHR021C folding into c, no gene assigned.
- YHR021C_folding → YHR021C_misfolding in the cytoplasm. YHR021C Misfolding, no gene assigned.
- YHR021C_misfolding → YHR021C_subunit in the cytoplasm. YHR021C Misfolding, no gene assigned.
- 106 H2O + 106 ATP + YHR021C_subunit → 106 H+ + 106 phosphate + 3 L-glutamate + 2 L-methionine + 6 L-alanine + 3 L-glutamine + 106 ADP + 2 L-aspartate + 5 L-glycine + 4 L-arginine + L-asparagine + 7 L-serine + 5 L-cysteine + 3 L-histidine + L-isoleucine + 4 L-proline + 10 L-threonine + L-tyrosine + 9 L-leucine + 7 L-lysine + 3 L-phenylalanine + 7 L-valine in the cytoplasm. r_YHR021C_subunit_degradation, no gene assigned.
- YHR027C_peptide → YHR027C_folding in the cytoplasm. YHR027C folding into c, no gene assigned.
- YHR027C_folding → YHR027C_misfolding in the cytoplasm. YHR027C Misfolding, no gene assigned.
- YHR027C_misfolding → YHR027C_subunit in the cytoplasm. YHR027C Misfolding, no gene assigned.
- 1290 H2O + 1290 ATP + YHR027C_subunit → 1290 H+ + 1290 phosphate + 98 L-glutamate + 24 L-methionine + 76 L-alanine + 34 L-glutamine + 1290 ADP + 76 L-aspartate + 67 L-glycine + 25 L-arginine + 40 L-asparagine + 75 L-serine + 8 L-cysteine + 22 L-histidine + 56 L-isoleucine + 32 L-proline + 54 L-threonine + 6 L-tryptophan + 31 L-tyrosine + 115 L-leucine + 63 L-lysine + 28 L-phenylalanine + 64 L-valine in the cytoplasm. r_YHR027C_subunit_degradation, no gene assigned.
- YHR141C_peptide → YHR141C_folding in the cytoplasm. YHR141C folding into c, no gene assigned.
- YHR141C_folding → YHR141C_misfolding in the cytoplasm. YHR141C Misfolding, no gene assigned.
- YHR141C_misfolding → YHR141C_subunit in the cytoplasm. YHR141C Misfolding, no gene assigned.
- 137 H2O + 137 ATP + YHR141C_subunit → 137 H+ + 137 phosphate + 3 L-glutamate + 2 L-methionine + 6 L-alanine + 9 L-glutamine + 137 ADP + L-aspartate + 9 L-glycine + 8 L-arginine + L-asparagine + 2 L-serine + 5 L-cysteine + 4 L-histidine + 2 L-proline + 10 L-threonine + 3 L-tyrosine + 7 L-leucine + 23 L-lysine + 5 L-phenylalanine + 7 L-valine in the cytoplasm. r_YHR141C_subunit_degradation, no gene assigned.
- YHR170W_peptide → YHR170W_folding in the cytoplasm. YHR170W folding into c, no gene assigned.
- YHR170W_folding → YHR170W_misfolding in the cytoplasm. YHR170W Misfolding, no gene assigned.
- YHR170W_misfolding → YHR170W_subunit in the cytoplasm. YHR170W Misfolding, no gene assigned.
- 673 H2O + 673 ATP + YHR170W_subunit → 673 H+ + 673 phosphate + 38 L-glutamate + 13 L-methionine + 32 L-alanine + 27 L-glutamine + 673 ADP + 39 L-aspartate + 19 L-glycine + 27 L-arginine + 24 L-asparagine + 32 L-serine + 13 L-cysteine + 14 L-histidine + 35 L-isoleucine + 20 L-proline + 31 L-threonine + 5 L-tryptophan + 16 L-tyrosine + 47 L-leucine + 31 L-lysine + 18 L-phenylalanine + 38 L-valine in the cytoplasm. r_YHR170W_subunit_degradation, no gene assigned.
- YHR200W_peptide → YHR200W_folding in the cytoplasm. YHR200W folding into c, no gene assigned.
- YHR200W_folding → YHR200W_misfolding in the cytoplasm. YHR200W Misfolding, no gene assigned.
- YHR200W_misfolding → YHR200W_subunit in the cytoplasm. YHR200W Misfolding, no gene assigned.
- 348 H2O + 348 ATP + YHR200W_subunit → 348 H+ + 348 phosphate + 25 L-glutamate + 8 L-methionine + 20 L-alanine + 24 L-glutamine + 348 ADP + 15 L-aspartate + 18 L-glycine + 14 L-arginine + 15 L-asparagine + 19 L-serine + L-cysteine + 6 L-histidine + 17 L-isoleucine + 12 L-proline + 14 L-threonine + 2 L-tyrosine + 24 L-leucine + 9 L-lysine + 12 L-phenylalanine + 14 L-valine in the cytoplasm. r_YHR200W_subunit_degradation, no gene assigned.
- YHR203C_peptide → YHR203C_folding in the cytoplasm. YHR203C folding into c, no gene assigned.
- YHR203C_folding → YHR203C_misfolding in the cytoplasm. YHR203C Misfolding, no gene assigned.
- YHR203C_misfolding → YHR203C_subunit in the cytoplasm. YHR203C Misfolding, no gene assigned.
- 339 H2O + 339 ATP + YHR203C_subunit → 339 H+ + 339 phosphate + 9 L-glutamate + 4 L-methionine + 15 L-alanine + 5 L-glutamine + 339 ADP + 18 L-aspartate + 24 L-glycine + 22 L-arginine + 10 L-asparagine + 8 L-serine + L-cysteine + 10 L-histidine + 16 L-isoleucine + 12 L-proline + 14 L-threonine + L-tryptophan + 9 L-tyrosine + 25 L-leucine + 27 L-lysine + 9 L-phenylalanine + 23 L-valine in the cytoplasm. r_YHR203C_subunit_degradation, no gene assigned.
- YIL018W_peptide → YIL018W_folding in the cytoplasm. YIL018W folding into c, no gene assigned.
- YIL018W_folding → YIL018W_misfolding in the cytoplasm. YIL018W Misfolding, no gene assigned.
- YIL018W_misfolding → YIL018W_subunit in the cytoplasm. YIL018W Misfolding, no gene assigned.
- 330 H2O + 330 ATP + YIL018W_subunit → 330 H+ + 330 phosphate + 8 L-glutamate + 3 L-methionine + 23 L-alanine + 8 L-glutamine + 330 ADP + 9 L-aspartate + 35 L-glycine + 26 L-arginine + 11 L-asparagine + 15 L-serine + 10 L-histidine + 18 L-isoleucine + 11 L-proline + 10 L-threonine + L-tryptophan + 7 L-tyrosine + 16 L-leucine + 19 L-lysine + 5 L-phenylalanine + 20 L-valine in the cytoplasm. r_YIL018W_subunit_degradation, no gene assigned.
- YIL035C_peptide → YIL035C_folding in the cytoplasm. YIL035C folding into c, no gene assigned.
- YIL035C_folding → YIL035C_misfolding in the cytoplasm. YIL035C Misfolding, no gene assigned.
- YIL035C_misfolding → YIL035C_subunit in the cytoplasm. YIL035C Misfolding, no gene assigned.
- 483 H2O + 483 ATP + YIL035C_subunit → 483 H+ + 483 phosphate + 25 L-glutamate + 13 L-methionine + 10 L-alanine + 10 L-glutamine + 483 ADP + 29 L-aspartate + 13 L-glycine + 20 L-arginine + 19 L-asparagine + 14 L-serine + 2 L-cysteine + 13 L-histidine + 30 L-isoleucine + 16 L-proline + 17 L-threonine + 7 L-tryptophan + 22 L-tyrosine + 32 L-leucine + 38 L-lysine + 20 L-phenylalanine + 23 L-valine in the cytoplasm. r_YIL035C_subunit_degradation, no gene assigned.
- YIL052C_peptide → YIL052C_folding in the cytoplasm. YIL052C folding into c, no gene assigned.
- YIL052C_folding → YIL052C_misfolding in the cytoplasm. YIL052C Misfolding, no gene assigned.
- YIL052C_misfolding → YIL052C_subunit in the cytoplasm. YIL052C Misfolding, no gene assigned.
- 157 H2O + 157 ATP + YIL052C_subunit → 157 H+ + 157 phosphate + 6 L-glutamate + 2 L-methionine + 10 L-alanine + 6 L-glutamine + 157 ADP + L-aspartate + 7 L-glycine + 13 L-arginine + 4 L-asparagine + 8 L-serine + 4 L-cysteine + 2 L-histidine + 6 L-isoleucine + 4 L-proline + 9 L-threonine + 3 L-tyrosine + 5 L-leucine + 19 L-lysine + 2 L-phenylalanine + 11 L-valine in the cytoplasm. r_YIL052C_subunit_degradation, no gene assigned.
- YIL069C_peptide → YIL069C_folding in the cytoplasm. YIL069C folding into c, no gene assigned.
- YIL069C_folding → YIL069C_misfolding in the cytoplasm. YIL069C Misfolding, no gene assigned.
- YIL069C_misfolding → YIL069C_subunit in the cytoplasm. YIL069C Misfolding, no gene assigned.
- 175 H2O + 175 ATP + YIL069C_subunit → 175 H+ + 175 phosphate + 8 L-glutamate + 2 L-methionine + 13 L-alanine + 5 L-glutamine + 175 ADP + 6 L-aspartate + 9 L-glycine + 14 L-arginine + 6 L-asparagine + 7 L-serine + L-histidine + 3 L-isoleucine + 3 L-proline + 5 L-threonine + 4 L-tyrosine + 9 L-leucine + 19 L-lysine + 7 L-phenylalanine + 15 L-valine in the cytoplasm. r_YIL069C_subunit_degradation, no gene assigned.
- YIL075C_peptide → YIL075C_folding in the cytoplasm. YIL075C folding into c, no gene assigned.
- YIL075C_folding → YIL075C_misfolding in the cytoplasm. YIL075C Misfolding, no gene assigned.
- YIL075C_misfolding → YIL075C_subunit in the cytoplasm. YIL075C Misfolding, no gene assigned.
- 1228 H2O + 1228 ATP + YIL075C_subunit → 1228 H+ + 1228 phosphate + 60 L-glutamate + 22 L-methionine + 88 L-alanine + 31 L-glutamine + 1228 ADP + 58 L-aspartate + 60 L-glycine + 33 L-arginine + 52 L-asparagine + 68 L-serine + 8 L-cysteine + 12 L-histidine + 55 L-isoleucine + 28 L-proline + 56 L-threonine + 5 L-tryptophan + 34 L-tyrosine + 104 L-leucine + 75 L-lysine + 38 L-phenylalanine + 59 L-valine in the cytoplasm. r_YIL075C_subunit_degradation, no gene assigned.
- YIL133C_peptide → YIL133C_folding in the cytoplasm. YIL133C folding into c, no gene assigned.
- YIL133C_folding → YIL133C_misfolding in the cytoplasm. YIL133C Misfolding, no gene assigned.
- YIL133C_misfolding → YIL133C_subunit in the cytoplasm. YIL133C Misfolding, no gene assigned.
- 258 H2O + 258 ATP + YIL133C_subunit → 258 H+ + 258 phosphate + 10 L-glutamate + 3 L-methionine + 24 L-alanine + 4 L-glutamine + 258 ADP + 5 L-aspartate + 13 L-glycine + 16 L-arginine + 5 L-asparagine + 11 L-serine + 4 L-histidine + 5 L-isoleucine + 8 L-proline + 8 L-threonine + L-tryptophan + 8 L-tyrosine + 18 L-leucine + 26 L-lysine + 9 L-phenylalanine + 22 L-valine in the cytoplasm. r_YIL133C_subunit_degradation, no gene assigned.
- YIR012W_peptide → YIR012W_folding in the cytoplasm. YIR012W folding into c, no gene assigned.
- YIR012W_folding → YIR012W_misfolding in the cytoplasm. YIR012W Misfolding, no gene assigned.
- YIR012W_misfolding → YIR012W_subunit in the cytoplasm. YIR012W Misfolding, no gene assigned.
- 560 H2O + 560 ATP + YIR012W_subunit → 560 H+ + 560 phosphate + 38 L-glutamate + 13 L-methionine + 24 L-alanine + 20 L-glutamine + 560 ADP + 27 L-aspartate + 37 L-glycine + 5 L-arginine + 22 L-asparagine + 32 L-serine + 11 L-cysteine + 12 L-histidine + 23 L-isoleucine + 13 L-proline + 30 L-threonine + 8 L-tryptophan + 5 L-tyrosine + 38 L-leucine + 18 L-lysine + 20 L-phenylalanine + 36 L-valine in the cytoplasm. r_YIR012W_subunit_degradation, no gene assigned.
- YJL001W_peptide → YJL001W_folding in the cytoplasm. YJL001W folding into c, no gene assigned.
- YJL001W_folding → YJL001W_misfolding in the cytoplasm. YJL001W Misfolding, no gene assigned.
- YJL001W_misfolding → YJL001W_subunit in the cytoplasm. YJL001W Misfolding, no gene assigned.
- 279 H2O + 279 ATP + YJL001W_subunit → 279 H+ + 279 phosphate + 12 L-glutamate + 5 L-methionine + 17 L-alanine + 6 L-glutamine + 279 ADP + 14 L-aspartate + 20 L-glycine + 8 L-arginine + 8 L-asparagine + 16 L-serine + 4 L-cysteine + 4 L-histidine + 17 L-isoleucine + 4 L-proline + 17 L-threonine + 2 L-tryptophan + 12 L-tyrosine + 14 L-leucine + 14 L-lysine + 6 L-phenylalanine + 16 L-valine in the cytoplasm. r_YJL001W_subunit_degradation, no gene assigned.
- YJL122W_peptide → YJL122W_folding in the cytoplasm. YJL122W folding into c, no gene assigned.
- YJL122W_folding → YJL122W_misfolding in the cytoplasm. YJL122W Misfolding, no gene assigned.
- YJL122W_misfolding → YJL122W_subunit in the cytoplasm. YJL122W Misfolding, no gene assigned.
- 227 H2O + 227 ATP + YJL122W_subunit → 227 H+ + 227 phosphate + 10 L-glutamate + 3 L-methionine + 13 L-alanine + 7 L-glutamine + 227 ADP + 8 L-aspartate + 9 L-glycine + 9 L-arginine + 12 L-asparagine + 21 L-serine + 3 L-histidine + 8 L-isoleucine + 6 L-proline + 11 L-threonine + L-tryptophan + 2 L-tyrosine + 19 L-leucine + 23 L-lysine + 3 L-phenylalanine + 8 L-valine in the cytoplasm. r_YJL122W_subunit_degradation, no gene assigned.
- YJL136C_peptide → YJL136C_folding in the cytoplasm. YJL136C folding into c, no gene assigned.
- YJL136C_folding → YJL136C_misfolding in the cytoplasm. YJL136C Misfolding, no gene assigned.
- YJL136C_misfolding → YJL136C_subunit in the cytoplasm. YJL136C Misfolding, no gene assigned.
- 113 H2O + 113 ATP + YJL136C_subunit → 113 H+ + 113 phosphate + 6 L-glutamate + 2 L-methionine + 7 L-alanine + 3 L-glutamine + 113 ADP + 7 L-aspartate + 6 L-glycine + 7 L-arginine + 6 L-asparagine + 8 L-serine + L-cysteine + L-histidine + 5 L-isoleucine + 2 L-proline + 2 L-threonine + L-tryptophan + 5 L-tyrosine + 7 L-leucine + 5 L-lysine + 7 L-valine in the cytoplasm. r_YJL136C_subunit_degradation, no gene assigned.
- YJL177W_peptide → YJL177W_folding in the cytoplasm. YJL177W folding into c, no gene assigned.
- YJL177W_folding → YJL177W_misfolding in the cytoplasm. YJL177W Misfolding, no gene assigned.
- YJL177W_misfolding → YJL177W_subunit in the cytoplasm. YJL177W Misfolding, no gene assigned.
- 239 H2O + 239 ATP + YJL177W_subunit → 239 H+ + 239 phosphate + 10 L-glutamate + 2 L-methionine + 27 L-alanine + 12 L-glutamine + 239 ADP + 3 L-aspartate + 10 L-glycine + 19 L-arginine + 8 L-asparagine + 14 L-serine + 4 L-histidine + 8 L-isoleucine + 5 L-proline + 11 L-threonine + 2 L-tryptophan + 6 L-tyrosine + 10 L-leucine + 17 L-lysine + 5 L-phenylalanine + 12 L-valine in the cytoplasm. r_YJL177W_subunit_degradation, no gene assigned.
- YJL189W_peptide → YJL189W_folding in the cytoplasm. YJL189W folding into c, no gene assigned.
- YJL189W_folding → YJL189W_misfolding in the cytoplasm. YJL189W Misfolding, no gene assigned.
- YJL189W_misfolding → YJL189W_subunit in the cytoplasm. YJL189W Misfolding, no gene assigned.
- 66 H2O + 66 ATP + YJL189W_subunit → 66 H+ + 66 phosphate + 4 L-methionine + 5 L-alanine + 4 L-glutamine + 66 ADP + 9 L-arginine + 6 L-asparagine + L-serine + 4 L-isoleucine + 2 L-proline + 3 L-threonine + 2 L-tryptophan + L-tyrosine + 2 L-leucine + 8 L-lysine + L-phenylalanine in the cytoplasm. r_YJL189W_subunit_degradation, no gene assigned.
- YJL190C_peptide → YJL190C_folding in the cytoplasm. YJL190C folding into c, no gene assigned.
- YJL190C_folding → YJL190C_misfolding in the cytoplasm. YJL190C Misfolding, no gene assigned.
- YJL190C_misfolding → YJL190C_subunit in the cytoplasm. YJL190C Misfolding, no gene assigned.
- 169 H2O + 169 ATP + YJL190C_subunit → 169 H+ + 169 phosphate + 6 L-glutamate + 4 L-methionine + 8 L-alanine + 5 L-glutamine + 169 ADP + 5 L-aspartate + 11 L-glycine + 9 L-arginine + 7 L-asparagine + 8 L-serine + L-cysteine + 4 L-histidine + 13 L-isoleucine + 3 L-proline + 5 L-threonine + L-tryptophan + 4 L-tyrosine + 10 L-leucine + 11 L-lysine + 5 L-phenylalanine + 11 L-valine in the cytoplasm. r_YJL190C_subunit_degradation, no gene assigned.
- YJL191W_peptide → YJL191W_folding in the cytoplasm. YJL191W folding into c, no gene assigned.
- YJL191W_folding → YJL191W_misfolding in the cytoplasm. YJL191W Misfolding, no gene assigned.
- YJL191W_misfolding → YJL191W_subunit in the cytoplasm. YJL191W Misfolding, no gene assigned.
- 179 H2O + 179 ATP + YJL191W_subunit → 179 H+ + 179 phosphate + 4 L-glutamate + 4 L-methionine + 18 L-alanine + 4 L-glutamine + 179 ADP + 9 L-aspartate + 15 L-glycine + 15 L-arginine + 3 L-asparagine + 8 L-serine + L-cysteine + 2 L-histidine + 6 L-isoleucine + 5 L-proline + 11 L-threonine + 2 L-tyrosine + 7 L-leucine + 9 L-lysine + 3 L-phenylalanine + 13 L-valine in the cytoplasm. r_YJL191W_subunit_degradation, no gene assigned.
- YJR094W_A_peptide → YJR094W_A_folding in the cytoplasm. YJR094W_A folding into c, no gene assigned.
- YJR094W_A_folding → YJR094W_A_misfolding in the cytoplasm. YJR094W_A Misfolding, no gene assigned.
- YJR094W_A_misfolding → YJR094W_A_subunit in the cytoplasm. YJR094W_A Misfolding, no gene assigned.
- 119 H2O + 119 ATP + YJR094W_A_subunit → 119 H+ + 119 phosphate + 3 L-glutamate + 3 L-methionine + 11 L-alanine + 3 L-glutamine + 119 ADP + L-aspartate + 9 L-glycine + 10 L-arginine + 6 L-serine + 5 L-cysteine + L-histidine + 4 L-isoleucine + 9 L-threonine + L-tryptophan + 4 L-tyrosine + 3 L-leucine + 11 L-lysine + L-phenylalanine + 8 L-valine in the cytoplasm. r_YJR094W_A_subunit_degradation, no gene assigned.
- YJR123W_peptide → YJR123W_folding in the cytoplasm. YJR123W folding into c, no gene assigned.
- YJR123W_folding → YJR123W_misfolding in the cytoplasm. YJR123W Misfolding, no gene assigned.
- YJR123W_misfolding → YJR123W_subunit in the cytoplasm. YJR123W Misfolding, no gene assigned.
- 292 H2O + 292 ATP + YJR123W_subunit → 292 H+ + 292 phosphate + 20 L-glutamate + 4 L-methionine + 24 L-alanine + 11 L-glutamine + 292 ADP + 10 L-aspartate + 10 L-glycine + 17 L-arginine + 13 L-asparagine + 9 L-serine + L-cysteine + 2 L-histidine + 17 L-isoleucine + 9 L-proline + 16 L-threonine + L-tryptophan + 3 L-tyrosine + 14 L-leucine + 15 L-lysine + 7 L-phenylalanine + 23 L-valine in the cytoplasm. r_YJR123W_subunit_degradation, no gene assigned.
- YJR145C_peptide → YJR145C_folding in the cytoplasm. YJR145C folding into c, no gene assigned.
- YJR145C_folding → YJR145C_misfolding in the cytoplasm. YJR145C Misfolding, no gene assigned.
- YJR145C_misfolding → YJR145C_subunit in the cytoplasm. YJR145C Misfolding, no gene assigned.
- 339 H2O + 339 ATP + YJR145C_subunit → 339 H+ + 339 phosphate + 9 L-glutamate + 4 L-methionine + 15 L-alanine + 5 L-glutamine + 339 ADP + 18 L-aspartate + 24 L-glycine + 22 L-arginine + 10 L-asparagine + 8 L-serine + L-cysteine + 10 L-histidine + 16 L-isoleucine + 12 L-proline + 14 L-threonine + L-tryptophan + 9 L-tyrosine + 25 L-leucine + 27 L-lysine + 9 L-phenylalanine + 23 L-valine in the cytoplasm. r_YJR145C_subunit_degradation, no gene assigned.
- YKL006W_peptide → YKL006W_folding in the cytoplasm. YKL006W folding into c, no gene assigned.
- YKL006W_folding → YKL006W_misfolding in the cytoplasm. YKL006W Misfolding, no gene assigned.
- YKL006W_misfolding → YKL006W_subunit in the cytoplasm. YKL006W Misfolding, no gene assigned.
- 179 H2O + 179 ATP + YKL006W_subunit → 179 H+ + 179 phosphate + 5 L-glutamate + 3 L-methionine + 22 L-alanine + 7 L-glutamine + 179 ADP + 4 L-aspartate + 7 L-glycine + 11 L-arginine + 2 L-asparagine + 7 L-serine + L-cysteine + 8 L-isoleucine + 4 L-proline + 7 L-threonine + 4 L-tryptophan + L-tyrosine + 11 L-leucine + 17 L-lysine + 3 L-phenylalanine + 15 L-valine in the cytoplasm. r_YKL006W_subunit_degradation, no gene assigned.